A KEGG organism pathway
Organism: Chlamydia psittaci CP3 (Prokaryotes > Bacteria > Chlamydiota > Chlamydia)
Genes are placed on KEGG's reference pathway by orthology. The organism may not use every step.

[Reactions]
  [Dihydrolipoyllysine-residue succinyltransferase] S-glutaryldihydrolipoyllysine => Glutaryl-CoA. Glutaryl-CoA + Enzyme N6-(dihydrolipoyl)lysine <=> CoA + [Dihydrolipoyllysine-residue succinyltransferase] S-glutaryldihydrolipoyllysine (R02571, EC 2.3.1.61). Catalysed by 2-oxoglutarate dehydrogenase E2 component (dihydrolipoamide succinyltransferase): B711_0252, sucB (B711_0486).
  Enzyme N6-(dihydrolipoyl)lysine => Enzyme N6-(lipoyl)lysine. Enzyme N6-(dihydrolipoyl)lysine + NAD+ <=> Enzyme N6-(lipoyl)lysine + NADH + H+ (R07618, EC 1.8.1.4). Catalysed by dihydrolipoyl dehydrogenase: lpdA (B711_1065).

[Compounds on the reference map, across all species]
Acetyl-CoA; 2-Oxoglutarate; Glycine; Succinate; L-Lysine; Thiamin diphosphate; Butanoyl-CoA; Acetoacetate; 2-Oxoadipate; Acetoacetyl-CoA; L-Pipecolate; 5-Aminopentanoate; N6-(L-1,3-Dicarboxypropyl)-L-lysine; (S)-2,3,4,5-Tetrahydropyridine-2-carboxylate; Carnitine; Glutarate; Glutaryl-CoA; D-Lysine; Crotonoyl-CoA; L-2-Aminoadipate; 5-Aminopentanamide; (R)-2-Hydroxyglutarate; (3S)-3,6-Diaminohexanoate; (S)-3-Hydroxybutanoyl-CoA; 4-Trimethylammoniobutanal; 4-Trimethylammoniobutanoate; (3S,5S)-3,5-Diaminohexanoate; Procollagen 5-hydroxy-L-lysine; (3S)-3-Hydroxy-N6,N6,N6-trimethyl-L-lysine; Cadaverine; Protein lysine; N6-Acetyl-L-lysine; 5-Acetamidopentanoate; (S)-2-Hydroxyglutarate; 6-Amino-2-oxohexanoate; 5-Oxopentanoate; 5-Phosphooxy-L-lysine; (S)-5-Amino-3-oxohexanoic acid; N6,N6,N6-Trimethyl-L-lysine; D-Lysopine; L-2-Aminoadipate 6-semialdehyde; Delta1-Piperideine-2-carboxylate; 5-(D-Galactosyloxy)-L-lysine-procollagen; (2R,5S)-2,5-Diaminohexanoate; L-3-Aminobutyryl-CoA; Protein N6-methyl-L-lysine; Protein N6,N6-dimethyl-L-lysine; Protein N6,N6,N6-trimethyl-L-lysine; 6-Acetamido-2-oxohexanoate; 2-Amino-5-oxohexanoate; [Dihydrolipoyllysine-residue succinyltransferase] S-glutaryldihydrolipoyllysine; 5-Aminopentanal; Enzyme N6-(lipoyl)lysine; Enzyme N6-(dihydrolipoyl)lysine; L-Hydroxylysine; 4-Carboxy-1-hydroxybutyryl-ThPP

The pathway described above: Lysine degradation - Chlamydia psittaci CP3
KEGG pathway cpsc00310
Class: Metabolism > Amino acid metabolism

[Related pathways]
  Citrate cycle (TCA cycle); Lysine biosynthesis; Biotin metabolism
